Degradation of aromatic compounds - Synechococcus sp. SynAce01
KEGG pathway syny01220
Organism: Synechococcus sp. SynAce01 (Prokaryotes > Bacteria > Cyanobacteriota > Synechococcus)
Genes are placed on KEGG's reference pathway by orthology. The organism may not use every step.
Class: Pathway map

Microorganisms are known to be capable of degrading diverse chemical substances including man-made chemicals in the environment that are mostly aromatic compounds. This diagram illustrates combination patterns of reaction modules for biodegradation of aromatic compounds, consisting of three main types of ring dihydroxylation modules, followed by meta- or ortho-cleavage modules, together with an optional preprocessing module for converting methyl group to carboxyl group on the aromatic ring.

## Reactions
- Phenol => 4-Hydroxybenzoate. 4-Hydroxybenzoate <=> Phenol + CO2 (R01238, EC 4.1.1.61). Catalysed by flavin prenyltransferase: BM449_01885.
- 1-Hydroxymethylnaphthalene => 1-Naphthaldehyde. 1-Hydroxymethylnaphthalene + NAD+ <=> 1-Naphthaldehyde + NADH + H+ (R06917, EC 1.1.1.1). Catalysed by S-(hydroxymethyl)glutathione dehydrogenase / alcohol dehydrogenase: BM449_12640.
- (2-Naphthyl)methanol => 2-Naphthaldehyde. (2-Naphthyl)methanol + NAD+ <=> 2-Naphthaldehyde + NADH + H+ (R06927, EC 1.1.1.1). Catalysed by S-(hydroxymethyl)glutathione dehydrogenase / alcohol dehydrogenase: BM449_12640.
